One subsystem of SRR9275057.asm1 (Gibbons-Lab/2021_microbiome_course_data), a genome-scale metabolic model of an organism or community that the file does not name: 17 reactions and 7 genes.
The model file names no subsystems; reactions are grouped by the subsystem or pathway that their identifiers have in BiGG, VMH, KEGG or MetaCyc, so a group may be only a fragment of its pathway.

- Ampicillin [cytosol] + H+ [periplasm] => Ampicillin [extracellular space] + H+ [cytosol]. Ampicilin  transport out via proton antiport TtgABC system  cytoplasmexternal, encoded by k141_90_81 or (k141_100_66 and k141_100_67 and k141_5_15).
- Ampicillin [periplasm] + H+ [periplasm] => Ampicillin [extracellular space] + H+ [cytosol]. Ampicilin  transport out via proton antiport TtgABC system  periplasmexternal, encoded by k141_90_81 or (k141_100_66 and k141_100_67 and k141_5_15).
- Chloramphenicol [cytosol] + H+ [periplasm] => Chloramphenicol [extracellular space] + H+ [cytosol]. Chloramphenicol extrusion, encoded by k141_90_81 or (k141_100_66 and k141_100_67 and k141_5_15).
- ATP [cytosol] + Chloramphenicol [cytosol] + H2O [cytosol] => ADP [cytosol] + Chloramphenicol [extracellular space] + H+ [cytosol] + Phosphate [cytosol]. Chloramphenicol extrusion via ABC system, encoded by k141_106_60.
- Formaldehyde [cytosol] + H+ [periplasm] => Formaldehyde [extracellular space] + H+ [cytosol]. Formaldehyde extrusion pump, encoded by k141_100_66 and k141_37_31 and k141_5_15.
- Formaldehyde [cytosol] + H+ [periplasm] => Formaldehyde [periplasm] + H+ [cytosol]. Formaldehyde extrusion  pp, encoded by k141_111_115.
- H+ [periplasm] + Indole 3 acetate [cytosol] => H+ [cytosol] + Indole 3 acetate [periplasm]. Indole 3 acetic acid export  periplasm, no gene assigned.
- H+ [periplasm] + Indole [cytosol] => H+ [cytosol] + Indole [extracellular space]. Indole transport out via proton antiport  cytosolexternal, encoded by k141_90_81 or (k141_100_66 and k141_100_67 and k141_5_15).
- H+ [periplasm] + Indole [periplasm] => H+ [cytosol] + Indole [extracellular space]. Indole transport out via proton antiport  periplasmexternal, encoded by k141_90_81 or (k141_100_66 and k141_100_67 and k141_5_15).
- H+ [periplasm] + M-Xylene [cytosol] => H+ [cytosol] + M-Xylene [extracellular space]. M xylene  transport out via proton antiport  cytosolexternal, encoded by k141_90_81 or (k141_100_66 and k141_100_67 and k141_5_15).
- H+ [periplasm] + M-Xylene [periplasm] => H+ [cytosol] + M-Xylene [extracellular space]. M xylene transport out via proton antiport  periplasmexternal, encoded by k141_90_81 or (k141_100_66 and k141_100_67 and k141_5_15).
- ATP [cytosol] + H2O [cytosol] + Phenylethyl alcohol [cytosol] => ADP [cytosol] + H+ [cytosol] + Phenylethyl alcohol [extracellular space] + Phosphate [cytosol]. Phenylethanol extrusiont via ABC system, encoded by k141_106_60.
- H+ [periplasm] + P-methyltoluene [cytosol] => H+ [cytosol] + P-methyltoluene [extracellular space]. P xylene  transport out via proton antiport  cytosolexternal, encoded by k141_90_81 or (k141_100_66 and k141_100_67 and k141_5_15).
- H+ [periplasm] + P-methyltoluene [periplasm] => H+ [cytosol] + P-methyltoluene [extracellular space]. P xylene transport out via proton antiport  periplasmexternal, encoded by k141_90_81 or (k141_100_66 and k141_100_67 and k141_5_15).
- H+ [periplasm] + Toluene [cytosol] => H+ [cytosol] + Toluene [extracellular space]. Toluene  transport out via proton antiport  cytosolexternal, encoded by k141_90_81 or (k141_100_66 and k141_100_67 and k141_5_15).
- H+ [periplasm] + Toluene [periplasm] => H+ [cytosol] + Toluene [extracellular space]. Toluene transport out via proton antiport  periplasmexternal, encoded by k141_90_81 or (k141_100_66 and k141_100_67 and k141_5_15).
- H+ [periplasm] + Tetracycline [cytosol] => H+ [cytosol] + Tetracycline [extracellular space]. Tetracycline transport via TtgABC  system, encoded by k141_90_81 or (k141_100_66 and k141_100_67 and k141_5_15).

Genes: k141_90_81, k141_100_66, k141_100_67, k141_5_15, k141_106_60, k141_37_31, k141_111_115

Subsystem: Transport, solvent extrusion